One subsystem of KBase model GCF_000803645.1, a genome-scale metabolic model of Sphingopyxis fribergensis: 10 reactions.
The model file names no subsystems; reactions are grouped by the subsystem or pathway that their identifiers have in BiGG, VMH, KEGG or MetaCyc, so a group may be only a fragment of its pathway.

1. LPS heptose kinase I (LPS core synthesis)
   ATP + heptosyl-heptosyl-kdo2-lipidA => ADP + 4 H+ + phospho-heptosyl-heptosyl-kdo2-lipidA  (cytosol)

2. heptosyltransferase III (LPS core synthesis)
   ADP-L-glycero-D-manno-heptose + phospho-heptosyl-heptosyl-kdo2-lipidA => ADP + heptosyl-phospho-heptosyl-heptosyl-kdo2-lipidA  (cytosol)

3. LPS heptose kinase II (LPS core synthesis)
   ATP + heptosyl-phospho-heptosyl-heptosyl-kdo2-lipidA => ADP + H+ + phospho-heptosyl-phospho-heptosyl-heptosyl-kdo2-lipidA  (cytosol)

4. 3-deoxy-D-manno-octulosonic acid transferase III (LPS core biosynthesis)
   CMP-KDO + phospho-heptosyl-phospho-heptosyl-heptosyl-kdo2-lipidA => CMP + H+ + kdo-phospho-heptosyl-phospho-heptosyl-heptosyl-kdo2-lipidA  (cytosol)

5. rhamnosyltransferase I (LPS core biosynthesis)
   4 H+ + dTDP-rhamnose + kdo-phospho-heptosyl-phospho-heptosyl-heptosyl-kdo2-lipidA => dTDP + inner core oligosaccharide lipid A  (cytosol)

6. glucosyltransferase I (LPS core synthesis)
   UDP-glucose + inner core oligosaccharide lipid A => UDP + 4 H+ + glucosyl-inner core oligosaccharide lipid A  (cytosol)

7. galactosyltransferase I (LPS core synthesis)
   UDP-glucose + glucosyl-inner core oligosaccharide lipid A => UDP + galactosyl-glucosyl-inner core oligosaccharide lipid A  (cytosol)

8. glucosyltransferase II (LPS core synthesis)
   UDP-glucose + galactosyl-glucosyl-inner core oligosaccharide lipid A => UDP + glucosyl-galactosyl-glucosyl-inner core oligosaccharide lipid A  (cytosol)

9. glucosyltransferase III (LPS core synthesis)
   UDP-glucose + glucosyl-galactosyl-glucosyl-inner core oligosaccharide lipid A => UDP + glucosyl-glucosyl-galactosyl-glucosyl-inner core oligosaccharide lipid A  (cytosol)

10. heptosyltransferase IV (LPS core synthesis)
   ADP-L-glycero-D-manno-heptose + glucosyl-glucosyl-galactosyl-glucosyl-inner core oligosaccharide lipid A => ADP + core oligosaccharide lipid A  (cytosol)

Subsystem: Lipopolysaccharide Biosynthesis / Recycling